One subsystem of BU (cumbof/muODE), a genome-scale metabolic model of an organism or community that the file does not name: 6 reactions and 2 genes.

- ATP + CoA + 4-Coumarate => H+ + AMP + PPi + 4-Coumaroyl-CoA in the cytosol. 4-Coumarate:CoA ligase (AMP-forming) (EC 6.2.1.12), encoded by CP102263_1_782.
- ATP + CoA + Caffeate => H+ + AMP + PPi + Caffeoyl-CoA in the cytosol. Caffeate:CoA ligase (AMP-forming) (EC 6.2.1.12), encoded by CP102263_1_782.
- ATP + CoA + Ferulate => H+ + AMP + PPi + Feruloyl-CoA in the cytosol. Ferulate:CoA ligase (AMP-forming) (EC 6.2.1.34), encoded by CP102263_1_758 or CP102263_1_782.
- ATP + CoA + Sinapate => H+ + AMP + PPi + Sinapoyl-CoA in the cytosol. Sinapate:CoA ligase (AMP-forming) (EC 6.2.1.12), encoded by CP102263_1_782.
- ATP + CoA + (E)-Cinnamate => H+ + AMP + PPi + Cinnamoyl-CoA in the cytosol. trans-Cinnamate:CoA ligase (AMP-forming) (EC 6.2.1.12), encoded by CP102263_1_782.
- ATP + CoA + 5-Hydroxyferulate => AMP + PPi + 5-Hydroxyferuloyl-CoA in the cytosol. 4-coumarate:CoA ligase (AMP-forming) (EC 6.2.1.12), encoded by CP102263_1_782.

Genes: CP102263_1_782, CP102263_1_758

Subsystem: 4-coumarate degradation (aerobic)